Mergem of draft translated to metanetx (mergem v1.1.0) (natJimenez/eukaryo_methods): reductive TCA cycle I
Organism: an organism or community that the file does not name
6 reactions and 20 genes.
The model file names no subsystems; reactions are grouped by the subsystem or pathway that their identifiers have in BiGG, VMH, KEGG or MetaCyc, so a group may be only a fragment of its pathway.

- CoA + ATP + citrate => oxaloacetate + acetyl-CoA + phosphate + ADP in the cytosol. ATP-citrate synthase, encoded by gp_EGW__ZERO____EIGHT____FIVE____EIGHT____SIX______FOUR____SIX______ONE__ or gp_EGV__NINE____ONE____THREE____SEVEN____ZERO______FOUR____SIX______ONE__ or gp_EGW__ZERO____EIGHT____ZERO____TWO____EIGHT______FOUR____SIX______ONE__ or gp_EGW__ZERO____EIGHT____FIVE____EIGHT____FIVE______FOUR____SIX______ONE__.
- (S)-malate + NAD+ <=> oxaloacetate + NADH + H+ in the cytosol. malate dehydrogenase, encoded by gp_EGW__ZERO____ONE____EIGHT____THREE____FIVE______FOUR____SIX______ONE__ or gp_EGW__ZERO____ZERO____THREE____FIVE____EIGHT______FOUR____SIX______ONE__.
- (S)-malate <=> fumarate + H2O in the cytosol. fumarase C, encoded by gp_EGW__ZERO____FIVE____SEVEN____SIX____TWO______FOUR____SIX______ONE__.
- a menaquinol + fumarate <=> a menaquinone + succinate in the cytosol. succinate dehydrogenase (ubiquinone), encoded by gp_EGW__ZERO____NINE____ZERO____FOUR____ONE______FOUR____SIX______ONE__ or gp_EGV__NINE____TWO____EIGHT____NINE____FIVE______FOUR____SIX______ONE__ or gp_EGW__ONE____FOUR____ONE____SEVEN____TWO______FOUR____SIX______ONE__ or gp_EGW__ZERO____EIGHT____FIVE____SIX____NINE______FOUR____SIX______ONE__.
- succinate + CoA + ATP <=> succinyl-CoA + ADP + phosphate in the cytosol. succinyl-CoA synthetase, encoded by gp_EGV__NINE____SEVEN____SEVEN____THREE____NINE______FOUR____SIX______ONE__ or gp_EGV__NINE____ONE____FIVE____SEVEN____ZERO______FOUR____SIX______ONE__ or gp_EGV__NINE____THREE____TWO____ZERO____EIGHT______FOUR____SIX______ONE__ or gp_EGV__NINE____SEVEN____ONE____THREE____FIVE______FOUR____SIX______ONE__.
- D-threo-isocitrate + NADP+ <=> 2-oxoglutarate + CO2 + NADPH in the cytosol. isocitrate dehydrogenase, encoded by gp_EGW__ONE____THREE____FIVE____THREE____SIX______FOUR____SIX______ONE__ or gp_EGV__NINE____FOUR____SEVEN____ONE____FOUR______FOUR____SIX______ONE__ or gp_EGW__ZERO____FIVE____THREE____NINE____SIX______FOUR____SIX______ONE__ or gp_EGW__ONE____FOUR____ZERO____NINE____ONE______FOUR____SIX______ONE__ or gp_EGV__NINE____ONE____TWO____EIGHT____ONE______FOUR____SIX______ONE__.

Genes: gp_EGW__ZERO____EIGHT____FIVE____EIGHT____SIX______FOUR____SIX______ONE__, gp_EGV__NINE____ONE____THREE____SEVEN____ZERO______FOUR____SIX______ONE__, gp_EGW__ZERO____EIGHT____ZERO____TWO____EIGHT______FOUR____SIX______ONE__, gp_EGW__ZERO____EIGHT____FIVE____EIGHT____FIVE______FOUR____SIX______ONE__, gp_EGW__ZERO____FIVE____SEVEN____SIX____TWO______FOUR____SIX______ONE__, gp_EGW__ONE____THREE____FIVE____THREE____SIX______FOUR____SIX______ONE__, gp_EGV__NINE____FOUR____SEVEN____ONE____FOUR______FOUR____SIX______ONE__, gp_EGW__ZERO____FIVE____THREE____NINE____SIX______FOUR____SIX______ONE__, gp_EGW__ONE____FOUR____ZERO____NINE____ONE______FOUR____SIX______ONE__, gp_EGV__NINE____ONE____TWO____EIGHT____ONE______FOUR____SIX______ONE__, gp_EGW__ZERO____ONE____EIGHT____THREE____FIVE______FOUR____SIX______ONE__, gp_EGW__ZERO____ZERO____THREE____FIVE____EIGHT______FOUR____SIX______ONE__, gp_EGW__ZERO____NINE____ZERO____FOUR____ONE______FOUR____SIX______ONE__, gp_EGV__NINE____TWO____EIGHT____NINE____FIVE______FOUR____SIX______ONE__, gp_EGW__ONE____FOUR____ONE____SEVEN____TWO______FOUR____SIX______ONE__, gp_EGW__ZERO____EIGHT____FIVE____SIX____NINE______FOUR____SIX______ONE__, gp_EGV__NINE____SEVEN____SEVEN____THREE____NINE______FOUR____SIX______ONE__, gp_EGV__NINE____ONE____FIVE____SEVEN____ZERO______FOUR____SIX______ONE__, gp_EGV__NINE____THREE____TWO____ZERO____EIGHT______FOUR____SIX______ONE__, gp_EGV__NINE____SEVEN____ONE____THREE____FIVE______FOUR____SIX______ONE__